AGORA2 Streptococcus agalactiae CCUG 24810: Transport, extracellular (part 2 of 3)
Organism: Streptococcus agalactiae CCUG 24810
470 reactions and 128 genes.

- cerivastatin-M23-glucuronide [extracellular space] + H+ [extracellular space] => cerivastatin-M23-glucuronide [cytosol] + H+ [cytosol]. Glucuronate transport in via proton symport cerivastatin-M23-glucuronide, no gene assigned.
- ATP [cytosol] + L-cysteine [extracellular space] + H2O [cytosol] => ADP [cytosol] + L-cysteine [cytosol] + H+ [cytosol] + phosphate [cytosol]. L-cysteine transport via ABC system (EC 3.6.3.21), encoded by 1154808.3.1289_19.peg or 1154808.3.1290_20.peg or 1154808.3.317_19.peg.
- Deaminated Amiodarone Glucuronide (M14) [extracellular space] + H+ [extracellular space] => Deaminated Amiodarone Glucuronide (M14) [cytosol] + H+ [cytosol]. Glucuronate transport in via proton symport Deaminated Amiodarone Glucuronide (M14), no gene assigned.
- Deaminated Amiodarone (M5) [cytosol] => Deaminated Amiodarone (M5) [extracellular space]. beta-glucuronidase reaction product export Deaminated Amiodarone (M5), no gene assigned.
- Diacetyl [cytosol] + H+ [extracellular space] => Diacetyl [extracellular space] + H+ [cytosol]. diacetyl transport out via proton antiport, no gene assigned.
- meso-2,6-Diaminoheptanedioate [extracellular space] + ATP [cytosol] + H2O [cytosol] => meso-2,6-Diaminoheptanedioate [cytosol] + ADP [cytosol] + H+ [cytosol] + phosphate [cytosol]. M-diaminopimelic acid ABC transport, no gene assigned.
- Diclofenac Acyl Glucuronide [extracellular space] + H+ [extracellular space] => Diclofenac Acyl Glucuronide [cytosol] + H+ [cytosol]. Glucuronate transport in via proton symport Diclofenac Acyl Glucuronide, no gene assigned.
- Diclofenac [cytosol] => Diclofenac [extracellular space]. beta-glucuronidase reaction product export Diclofenac, no gene assigned.
- Di-N-Desethylamiodarone Glucuronide Conjugate (DDEA_Glc) [extracellular space] + H+ [extracellular space] => Di-N-Desethylamiodarone Glucuronide Conjugate (DDEA_Glc) [cytosol] + H+ [cytosol]. Glucuronate transport in via proton symport Di-N-Desethylamiodarone Glucuronide Conjugate (DDEA_Glc), no gene assigned.
- Di-N-Desethylamiodarone (DDEA) [cytosol] => Di-N-Desethylamiodarone (DDEA) [extracellular space]. beta-glucuronidase reaction product export Di-N-Desethylamiodarone (DDEA), no gene assigned.
- Desmethylastemozole Glucuronide [extracellular space] + H+ [extracellular space] => Desmethylastemozole Glucuronide [cytosol] + H+ [cytosol]. Glucuronate transport in via proton symport Desmethylastemozole Glucuronide, no gene assigned.
- Desmethylastemizole [cytosol] => Desmethylastemizole [extracellular space]. beta-glucuronidase reaction product export Desmethylastemizole, no gene assigned.
- ATP [cytosol] + Gemcitabine [extracellular space] + H2O [cytosol] => ADP [cytosol] + Gemcitabine [cytosol] + H+ [cytosol] + phosphate [cytosol]. Gemcitabine (2,2-difluorodeoxycytidine) Purine nucleoside ABC transporter, encoded by 1154808.3.1666_25.peg or 1154808.3.1667_24.peg or 1154808.3.1668_23.peg or 1154808.3.1669_22.peg or 1154808.3.1675_23.peg.
- 2,2-Difluorodeoxyuridine [cytosol] => 2,2-Difluorodeoxyuridine [extracellular space]. 2,2-Difluorodeoxyuridine export, encoded by 1154808.3.1666_25.peg or 1154808.3.1667_24.peg or 1154808.3.1668_23.peg or 1154808.3.1669_22.peg or 1154808.3.1675_23.peg.
- Digoxin 16-Glucuronide [extracellular space] + H+ [extracellular space] => Digoxin 16-Glucuronide [cytosol] + H+ [cytosol]. Glucuronate transport in via proton symport Digoxin 16-Glucuronide, no gene assigned.
- Digoxin [cytosol] => Digoxin [extracellular space]. beta-glucuronidase reaction product export Digoxin, no gene assigned.
- Deleobuvir Glucuronide [extracellular space] + H+ [extracellular space] => Deleobuvir Glucuronide [cytosol] + H+ [cytosol]. Glucuronate transport in via proton symport Deleobuvir Glucuronide, no gene assigned.
- Deleobuvir [cytosol] => Deleobuvir [extracellular space]. beta-glucuronidase reaction product export Deleobuvir, no gene assigned.
- 5-O-Desmethyl Donepezil [cytosol] => 5-O-Desmethyl Donepezil [extracellular space]. beta-glucuronidase reaction product export 5-O-Desmethyl Donepezil, no gene assigned.
- 6-O-Desmethyldonepezil [cytosol] => 6-O-Desmethyldonepezil [extracellular space]. beta-glucuronidase reaction product export 6-O-Desmethyldonepezil, no gene assigned.
- Donepezil Metabolite M11 [extracellular space] + H+ [extracellular space] => Donepezil Metabolite M11 [cytosol] + H+ [cytosol]. Glucuronate transport in via proton symport Donepezil Metabolite M11, no gene assigned.
- Donepezil Metabolite M12 [extracellular space] + H+ [extracellular space] => Donepezil Metabolite M12 [cytosol] + H+ [cytosol]. Glucuronate transport in via proton symport Donepezil Metabolite M12, no gene assigned.
- Donepezil Metabolite M13 [extracellular space] + H+ [extracellular space] => Donepezil Metabolite M13 [cytosol] + H+ [cytosol]. Glucuronate transport in via proton symport Donepezil Metabolite M13, no gene assigned.
- Donepezil Metabolite M14 [extracellular space] + H+ [extracellular space] => Donepezil Metabolite M14 [cytosol] + H+ [cytosol]. Glucuronate transport in via proton symport Donepezil Metabolite M14, no gene assigned.
- Donepezil Metabolite M9 [cytosol] => Donepezil Metabolite M9 [extracellular space]. beta-glucuronidase reaction product export Donepezil Metabolite M9, no gene assigned.
- Etravarine Dihydroxylated Glucuronide [extracellular space] + H+ [extracellular space] => Etravarine Dihydroxylated Glucuronide [cytosol] + H+ [cytosol]. Glucuronate transport in via proton symport Etravarine Dihydroxylated Glucuronide, no gene assigned.
- Etravarine Dihydroxylated (M4, M5, M6) [cytosol] => Etravarine Dihydroxylated (M4, M5, M6) [extracellular space]. beta-glucuronidase reaction product export Etravarine Dihydroxylated (M4  M5  M6), no gene assigned.
- Dihydroxyvoriconazole Glucuronide [extracellular space] + H+ [extracellular space] => Dihydroxyvoriconazole Glucuronide [cytosol] + H+ [cytosol]. Glucuronate transport in via proton symport Dihydroxyvoriconazole Glucuronide, no gene assigned.
- Dihydroxyvoriconazole [cytosol] => Dihydroxyvoriconazole [extracellular space]. beta-glucuronidase reaction product export Dihydroxyvoriconazole, no gene assigned.
- ATP [cytosol] + 2-deoxy-D-ribose [extracellular space] + H2O [cytosol] => ADP [cytosol] + 2-deoxy-D-ribose [cytosol] + H+ [cytosol] + phosphate [cytosol]. Deoxyribose transport via ABC system, encoded by SAG0052_RS114065 and SAG0052_RS114075 and SAG0052_RS114070 and SAG0052_RS114080.
- Dextrorphan O-Glucuronide [extracellular space] + H+ [extracellular space] => Dextrorphan O-Glucuronide [cytosol] + H+ [cytosol]. Glucuronate transport in via proton symport Dextrorphan O-Glucuronide, no gene assigned.
- Dextrorphan [cytosol] => Dextrorphan [extracellular space]. beta-glucuronidase reaction product export Dextrorphan, no gene assigned.
- H+ [extracellular space] + D-lactate [extracellular space] <=> H+ [cytosol] + D-lactate [cytosol]. D-Lactate Transport via Proton Symport, no gene assigned.
- Efavirenz Glucuronide [extracellular space] + H+ [extracellular space] => Efavirenz Glucuronide [cytosol] + H+ [cytosol]. Glucuronate transport in via proton symport Efavirenz Glucuronide, no gene assigned.
- Efavirenz [cytosol] => Efavirenz [extracellular space]. beta-glucuronidase reaction product export Efavirenz, no gene assigned.
- Eltrombopag Glucuronide (M2) [extracellular space] + H+ [extracellular space] => Eltrombopag Glucuronide (M2) [cytosol] + H+ [cytosol]. Glucuronate transport in via proton symport Eltrombopag Glucuronide (M2), no gene assigned.
- Eltrombopag M3 (Glucuronide Conjugate) [extracellular space] + H+ [extracellular space] => Eltrombopag M3 (Glucuronide Conjugate) [cytosol] + H+ [cytosol]. Glucuronate transport in via proton symport Eltrombopag M3 (Glucuronide Conjugate), no gene assigned.
- Eltrombopag M4 (Glucuronide Conjugate) [extracellular space] + H+ [extracellular space] => Eltrombopag M4 (Glucuronide Conjugate) [cytosol] + H+ [cytosol]. Glucuronate transport in via proton symport Eltrombopag M4 (Glucuronide Conjugate), no gene assigned.
- Eltrombopag [cytosol] => Eltrombopag [extracellular space]. beta-glucuronidase reaction product export Eltrombopag, no gene assigned.
- Estradiol c [cytosol] => Estradiol c [extracellular space]. beta-glucuronidase reaction product export estradiol, no gene assigned.
- Estriol c [cytosol] => Estriol c [extracellular space]. beta-glucuronidase reaction product export estriol, no gene assigned.
- Estrone cytosol [cytosol] => Estrone cytosol [extracellular space]. beta-glucuronidase reaction product export estrone, no gene assigned.
- Ethanol [extracellular space] + H+ [extracellular space] <=> Ethanol [cytosol] + H+ [cytosol]. ethanol reversible transport via proton symport, no gene assigned.
- Ezetimibe Glucuronide [extracellular space] + H+ [extracellular space] => Ezetimibe Glucuronide [cytosol] + H+ [cytosol]. Glucuronate transport in via proton symport Ezetimibe Glucuronide, no gene assigned.
- Ezetimibe [cytosol] => Ezetimibe [extracellular space]. beta-glucuronidase reaction product export Ezetimibe, no gene assigned.
- ATP [cytosol] + Fe2+ [extracellular space] + H2O [cytosol] => ADP [cytosol] + Fe2+ [cytosol] + H+ [cytosol] + phosphate [cytosol]. iron (II) transport via ABC system, encoded by SAG0052_RS114820.
- ATP [cytosol] + Fe3+ [extracellular space] + H2O [cytosol] => ADP [cytosol] + Fe3+ [cytosol] + H+ [cytosol] + phosphate [cytosol]. iron (III) transport via ABC system (EC 3.6.3.30), no gene assigned.
- ATP [cytosol] + Ferrichrome [extracellular space] + H2O [cytosol] => ADP [cytosol] + Ferrichrome [cytosol] + H+ [cytosol] + phosphate [cytosol]. Ferrichrome transport via ABC module, encoded by (unknown gene and SAG0052_RS119315 and unknown genes and (SAG0052_RS116655 or SAG0052_RS119325) and unknown genes.
- ATP [cytosol] + 2 Citrate [extracellular space] + Fe3+ [extracellular space] + H2O [cytosol] => ADP [cytosol] + 2 Citrate [cytosol] + Fe3+ [cytosol] + H+ [cytosol] + phosphate [cytosol]. iron (III) dicitrate transport via ABC system, encoded by SAG0052_RS119330.
- Formate [extracellular space] <=> Formate [cytosol]. formate transport via diffusion, no gene assigned.
- D-Fructose [extracellular space] + Phosphoenolpyruvate [cytosol] => D-Fructose 1-phosphate [cytosol] + Pyruvate [cytosol]. D-fructose transport via PEP:Pyr PTS, encoded by SAG0052_RS113340 and unknown gene and SAG0052_RS116905 and SAG0052_RS116905 and SAG0052_RS116905.
- fluvstatin-glucuronide [extracellular space] + H+ [extracellular space] => fluvstatin-glucuronide [cytosol] + H+ [cytosol]. Glucuronate transport in via proton symport fluvstatin-glucuronide, no gene assigned.
- des-isopropyl-dihydro-fluvastatin-tetranor-glucuronide [extracellular space] + H+ [extracellular space] => des-isopropyl-dihydro-fluvastatin-tetranor-glucuronide [cytosol] + H+ [cytosol]. Glucuronate transport in via proton symport des-isopropyl-dihydro-fluvastatin-tetranor-glucuronide, no gene assigned.
- des-isopropyl-dihydro-fluvastatin-tetranor [cytosol] => des-isopropyl-dihydro-fluvastatin-tetranor [extracellular space]. beta-glucuronidase reaction product export des-isopropyl-dihydro-fluvastatin-tetranor, no gene assigned.
- fluvastatin [cytosol] => fluvastatin [extracellular space]. beta-glucuronidase reaction product export fluvastatin, no gene assigned.
- galactitol [extracellular space] + Phosphoenolpyruvate [cytosol] => Galactitol 1-phosphate [cytosol] + Pyruvate [cytosol]. Galactitol transport via PEP:Pyr PTS, encoded by unknown genes and SAG0052_RS113340 and SAG0052_RS117925.
- ATP [cytosol] + D-Galactose [extracellular space] + H2O [cytosol] => ADP [cytosol] + D-Galactose [cytosol] + H+ [cytosol] + phosphate [cytosol]. D-galactose transport via ABC system (EC 3.6.3.17), no gene assigned.
- D-Glucosamine [extracellular space] + Phosphoenolpyruvate [cytosol] => D-Glucosamine 6-phosphate [cytosol] + Pyruvate [cytosol]. D-glucosamine transport via PEP:Pyr PTS, encoded by unknown gene and SAG0052_RS113340.
- ATP [cytosol] + gamma-butyrobetaine [extracellular space] + H2O [cytosol] => ADP [cytosol] + gamma-butyrobetaine [cytosol] + H+ [cytosol] + phosphate [cytosol]. gbbtn[c] ABC transport, encoded by SAG0052_RS117885 and SAG0052_RS117890 and SAG0052_RS117885.
- glucuronide-conjugate of 3-methoxy-acetaminophen [extracellular space] + H+ [extracellular space] => glucuronide-conjugate of 3-methoxy-acetaminophen [cytosol] + H+ [cytosol]. Glucuronate transport in via proton symport glucuronide-conjugate of 3-methoxy-acetaminophen, no gene assigned.
- D-glucuronate [extracellular space] + H+ [extracellular space] <=> D-glucuronate [cytosol] + H+ [cytosol]. glucuronate transport in via proton symport, no gene assigned.
- ATP [cytosol] + D-glucose [extracellular space] + H2O [cytosol] => ADP [cytosol] + D-glucose [cytosol] + H+ [cytosol] + phosphate [cytosol]. D-glucose transport via ABC system (EC 3.6.3.17), encoded by SAG0052_RS118260.
- D-glucose [extracellular space] + Phosphoenolpyruvate [cytosol] => D-Glucose 6-phosphate [cytosol] + Pyruvate [cytosol]. D-glucose transport via PEP:Pyr PTS, encoded by (unknown gene and SAG0052_RS113340 and unknown genes or (SAG0052_RS118420 and SAG0052_RS118420).
- ATP [cytosol] + L-glutamine [extracellular space] + H2O [cytosol] => ADP [cytosol] + L-glutamine [cytosol] + H+ [cytosol] + phosphate [cytosol]. L-glutamine transport via ABC system (EC 3.6.3.21), encoded by 1154808.3.1166_24.peg.
- Galantamine Glucuronide [extracellular space] + H+ [extracellular space] => Galantamine Glucuronide [cytosol] + H+ [cytosol]. Glucuronate transport in via proton symport Galantamine Glucuronide, no gene assigned.
- Galantamine [cytosol] => Galantamine [extracellular space]. beta-glucuronidase reaction product export Galantamine, no gene assigned.
- L-glutamate [extracellular space] + H+ [extracellular space] <=> L-glutamate [cytosol] + H+ [cytosol]. L-glutamate transport via proton symport, reversible, no gene assigned.
- ATP [cytosol] + Glycyl-L-asparagine [extracellular space] + H2O [cytosol] => ADP [cytosol] + Glycyl-L-asparagine [cytosol] + H+ [cytosol] + phosphate [cytosol]. Glycyl-L-asparagine transport via ABC system, encoded by SAG0052_RS117610 or (SAG0052_RS117620 or SAG0052_RS116115) or (SAG0052_RS116120 or SAG0052_RS117615) or (SAG0052_RS117630 or SAG0052_RS119175).
- ATP [cytosol] + Glycyl-L-aspartate [extracellular space] + H2O [cytosol] => ADP [cytosol] + Glycyl-L-aspartate [cytosol] + H+ [cytosol] + phosphate [cytosol]. Glycyl-L-aspartate transport via ABC system, encoded by SAG0052_RS117610 or (SAG0052_RS116115 or SAG0052_RS117620) or (SAG0052_RS117615 or SAG0052_RS116120) or (SAG0052_RS117630 or SAG0052_RS119175).
- ATP [cytosol] + glycine betaine [extracellular space] + H2O [cytosol] => ADP [cytosol] + glycine betaine [cytosol] + H+ [cytosol] + phosphate [cytosol]. Glycine betaine transport via ABC system, encoded by (SAG0052_RS117885 and SAG0052_RS117890 and SAG0052_RS117885) or SAG0052_RS118630 or SAG0052_RS0111195 or SAG0052_RS117890.
- glycine betaine [extracellular space] + H+ [extracellular space] <=> glycine betaine [cytosol] + H+ [cytosol]. Glycine betaine transport via proton symport, reversible, encoded by SAG0052_RS119685.
- Glycerol 3-phosphate [extracellular space] + H+ [extracellular space] <=> Glycerol 3-phosphate [cytosol] + H+ [cytosol]. glycerol-3-phosphate transport in via proton symport, encoded by SAG0052_RS116450 or WP_000914221.1.
- ATP [cytosol] + Gly-Cys [extracellular space] + H2O [cytosol] => ADP [cytosol] + Gly-Cys [cytosol] + H+ [cytosol] + phosphate [cytosol]. Gly-Cys ABC transporter, encoded by SAG0052_RS117610 or (SAG0052_RS116115 or SAG0052_RS117620) or (SAG0052_RS117615 or SAG0052_RS116120) or (SAG0052_RS119175 or SAG0052_RS117630).
- Glycerol [cytosol] <=> Glycerol [extracellular space]. Glycerol Transport via Channel, encoded by SAG0052_RS115800 or SAG0052_RS120360 or QOR44_RS01580.
- ATP [cytosol] + Glycyl-L-glutamine [extracellular space] + H2O [cytosol] => ADP [cytosol] + Glycyl-L-glutamine [cytosol] + H+ [cytosol] + phosphate [cytosol]. Glycyl-L-glutamine transport via ABC system, encoded by SAG0052_RS117610 or (SAG0052_RS117620 or SAG0052_RS116115) or (SAG0052_RS117615 or SAG0052_RS116120) or (SAG0052_RS119175 or SAG0052_RS117630).
- ATP [cytosol] + Glycyl-L-glutamate [extracellular space] + H2O [cytosol] => ADP [cytosol] + Glycyl-L-glutamate [cytosol] + H+ [cytosol] + phosphate [cytosol]. Glycyl-L-glutamate transport via ABC system, encoded by SAG0052_RS117610 or (SAG0052_RS116115 or SAG0052_RS117620) or (SAG0052_RS117615 or SAG0052_RS116120) or (SAG0052_RS117630 or SAG0052_RS119175).
- Glycylleucine [extracellular space] + H+ [extracellular space] => Glycylleucine [cytosol] + H+ [cytosol]. Transport of Glycylleucine by the Apical Pept1 Amino Acid Transporters, encoded by SAG0052_RS117610 or (SAG0052_RS117620 or SAG0052_RS116115) or (SAG0052_RS116120 or SAG0052_RS117615) or (SAG0052_RS119175 or SAG0052_RS117630).
- ATP [cytosol] + Glycyl-L-methionine [extracellular space] + H2O [cytosol] => ADP [cytosol] + Glycyl-L-methionine [cytosol] + H+ [cytosol] + phosphate [cytosol]. Glycyl-L-methionine transport via ABC system, encoded by SAG0052_RS117610 or (SAG0052_RS117620 or SAG0052_RS116115) or (SAG0052_RS116120 or SAG0052_RS117615) or (SAG0052_RS117630 or SAG0052_RS119175).
- ATP [cytosol] + Glycylphenylalanine [extracellular space] + H2O [cytosol] => ADP [cytosol] + Glycylphenylalanine [cytosol] + H+ [cytosol] + phosphate [cytosol]. Glycyl-L-phenylalanine transport via ABC system, encoded by SAG0052_RS117610 or (SAG0052_RS117620 or SAG0052_RS116115) or (SAG0052_RS116120 or SAG0052_RS117615) or (SAG0052_RS119175 or SAG0052_RS117630).
- ATP [cytosol] + Glycylproline [extracellular space] + H2O [cytosol] => ADP [cytosol] + Glycylproline [cytosol] + H+ [cytosol] + phosphate [cytosol]. Glycyl-L-proline transport via ABC system, encoded by SAG0052_RS117610 or (SAG0052_RS116115 or SAG0052_RS117620) or (SAG0052_RS116120 or SAG0052_RS117615) or (SAG0052_RS117630 or SAG0052_RS119175).
- ATP [cytosol] + Glycyl-L-tyrosine [extracellular space] + H2O [cytosol] => ADP [cytosol] + Glycyl-L-tyrosine [cytosol] + H+ [cytosol] + phosphate [cytosol]. Glycyl-L-tyrosine transport via ABC system, encoded by SAG0052_RS117610 or (SAG0052_RS116115 or SAG0052_RS117620) or (SAG0052_RS116120 or SAG0052_RS117615) or (SAG0052_RS119175 or SAG0052_RS117630).
- Gemfibrozil 1-O-Beta-Glucuronide [extracellular space] + H+ [extracellular space] => Gemfibrozil 1-O-Beta-Glucuronide [cytosol] + H+ [cytosol]. Glucuronate transport in via proton symport Gemfibrozil 1-O-Beta-Glucuronide, no gene assigned.
- M3 Glucuronide [extracellular space] + H+ [extracellular space] => M3 Glucuronide [cytosol] + H+ [cytosol]. Glucuronate transport in via proton symport M3 Glucuronide, no gene assigned.
- Gemfibrozil M3 (Benzoic Acid Metabolite) [cytosol] => Gemfibrozil M3 (Benzoic Acid Metabolite) [extracellular space]. beta-glucuronidase reaction product export Gemfibrozil M3 (Benzoic Acid Metabolite), no gene assigned.
- M2 Glucuronide [extracellular space] + H+ [extracellular space] => M2 Glucuronide [cytosol] + H+ [cytosol]. Glucuronate transport in via proton symport M2 Glucuronide, no gene assigned.
- Gemfibrozil M2 (Benzyl Alcohol Metabolite) [cytosol] => Gemfibrozil M2 (Benzyl Alcohol Metabolite) [extracellular space]. beta-glucuronidase reaction product export Gemfibrozil M2 (Benzyl Alcohol Metabolite), no gene assigned.
- M1 Glucuronide [extracellular space] + H+ [extracellular space] => M1 Glucuronide [cytosol] + H+ [cytosol]. Glucuronate transport in via proton symport M1 Glucuronide, no gene assigned.
- Gemfibrozil M1 (4-Ring Hydroxylated Metabolite) [cytosol] => Gemfibrozil M1 (4-Ring Hydroxylated Metabolite) [extracellular space]. beta-glucuronidase reaction product export Gemfibrozil M1 (4-Ring Hydroxylated Metabolite), no gene assigned.
- Gemfibrozil [cytosol] => Gemfibrozil [extracellular space]. beta-glucuronidase reaction product export Gemfibrozil, no gene assigned.
- glucuronide-thiomethyl-acetaminophen conjugate [extracellular space] + H+ [extracellular space] => glucuronide-thiomethyl-acetaminophen conjugate [cytosol] + H+ [cytosol]. Glucuronate transport in via proton symport glucuronide-thiomethyl-acetaminophen conjugate, no gene assigned.
- H2O [extracellular space] <=> H2O [cytosol]. H2O Transport via Diffusion, no gene assigned.
- ATP [cytosol] + H2O [cytosol] + Protoheme [extracellular space] => ADP [cytosol] + H+ [cytosol] + Protoheme [cytosol] + phosphate [cytosol]. Heme transport via ABC system (EC 3.6.3.41), no gene assigned.
- ATP [cytosol] + H2O [cytosol] + Hg2+ [cytosol] => ADP [cytosol] + H+ [cytosol] + Hg2+ [extracellular space] + phosphate [cytosol]. Mercury (Hg+2) ABC transporter, encoded by SAG0052_RS117370 or SAG0052_RS117335 or SAG0052_RS117345.
- L-histidine [cytosol] <=> L-histidine [extracellular space]. Transport of L-Histidine by Y+ Transporter, encoded by 1154808.3.1179_16.peg.
- 4-Amino-5-hydroxymethyl-2-methylpyrimidine [extracellular space] + ATP [cytosol] + H2O [cytosol] => 4-Amino-5-hydroxymethyl-2-methylpyrimidine [cytosol] + ADP [cytosol] + H+ [cytosol] + phosphate [cytosol]. Hydroxymethylpyrimidine transport via ABC, encoded by 1154808.3.1641.peg.
- H+ [extracellular space] + Hesperetin 3,7-Diglucuronide [extracellular space] => H+ [cytosol] + Hesperetin 3,7-Diglucuronide [cytosol]. Glucuronate transport in via proton symport Hesperetin 3 7-Diglucuronide, no gene assigned.
- H+ [extracellular space] + Hesperetin 3-O-Glucuronide 7-Sulfate [extracellular space] => H+ [cytosol] + Hesperetin 3-O-Glucuronide 7-Sulfate [cytosol]. Glucuronate transport in via proton symport Hesperetin 3-O-Glucuronide 7-Sulfate, no gene assigned.
- Hesperetin 3-O-Sulfate [cytosol] => Hesperetin 3-O-Sulfate [extracellular space]. beta-glucuronidase reaction product export Hesperetin 3-O-Sulfate, no gene assigned.
- H+ [extracellular space] + Hesperetin 7-O-Glucuronide 3-Sulfate [extracellular space] => H+ [cytosol] + Hesperetin 7-O-Glucuronide 3-Sulfate [cytosol]. Glucuronate transport in via proton symport Hesperetin 7-O-Glucuronide 3-Sulfate, no gene assigned.
- Hesperetin 7-O-Sulfate [cytosol] => Hesperetin 7-O-Sulfate [extracellular space]. beta-glucuronidase reaction product export Hesperetin 7-O-Sulfate, no gene assigned.
- Hesperetin [cytosol] => Hesperetin [extracellular space]. beta-glucuronidase reaction product export Hesperetin, no gene assigned.
- H+ [extracellular space] + ibuprofen acyl glucuronide [extracellular space] => H+ [cytosol] + ibuprofen acyl glucuronide [cytosol]. Glucuronate transport in via proton symport ibuprofen acyl glucuronide, no gene assigned.
- ibuprofen-S [cytosol] => ibuprofen-S [extracellular space]. beta-glucuronidase reaction product export ibuprofen-S, no gene assigned.
- ATP [cytosol] + H2O [cytosol] + L-isoleucine [extracellular space] => ADP [cytosol] + H+ [cytosol] + L-isoleucine [cytosol] + phosphate [cytosol]. L-isoleucine transport via ABC system, encoded by 1154808.3.256_24.peg or 1154808.3.257_25.peg or 1154808.3.258_26.peg or 1154808.3.259_23.peg or 1154808.3.260_22.peg.
- L-isoleucine [extracellular space] <=> L-isoleucine [cytosol]. Transport of L-Isoleucine  via Diffusion, encoded by 1154808.3.1233_29.peg.
- H+ [extracellular space] + L-isoleucine [extracellular space] => H+ [cytosol] + L-isoleucine [cytosol]. L isoleucine transport in via proton symport, encoded by SAG0052_RS121175 or SAG0052_RS120430.
- L-isoleucine [extracellular space] + Sodium [extracellular space] => L-isoleucine [cytosol] + Sodium [cytosol]. Transport of L-Isoleucine  via Sodium Symport, encoded by 1154808.3.311_27.peg.
- H+ [extracellular space] + Indomethacin Glucuronide [extracellular space] => H+ [cytosol] + Indomethacin Glucuronide [cytosol]. Glucuronate transport in via proton symport Indomethacin Glucuronide, no gene assigned.
- Indomethacin [cytosol] => Indomethacin [extracellular space]. beta-glucuronidase reaction product export Indomethacin, no gene assigned.
- H+ [extracellular space] + Indanyl Glucuronide M1 [extracellular space] => H+ [cytosol] + Indanyl Glucuronide M1 [cytosol]. Glucuronate transport in via proton symport Indanyl Glucuronide M1, no gene assigned.
- Indinavir [cytosol] => Indinavir [extracellular space]. beta-glucuronidase reaction product export Indinavir, no gene assigned.
- H+ [extracellular space] + Isosorbide 5-Mononitrate 2-Beta-D-Glucuronide [extracellular space] => H+ [cytosol] + Isosorbide 5-Mononitrate 2-Beta-D-Glucuronide [cytosol]. Glucuronate transport in via proton symport Isosorbide 5-Mononitrate 2-Beta-D-Glucuronide, no gene assigned.
- Isosorbide 5-Mononitrate [cytosol] => Isosorbide 5-Mononitrate [extracellular space]. beta-glucuronidase reaction product export Isosorbide 5-Mononitrate, no gene assigned.
- H+ [extracellular space] + Ketoprofen Glucuronide [extracellular space] => H+ [cytosol] + Ketoprofen Glucuronide [cytosol]. Glucuronate transport in via proton symport Ketoprofen Glucuronide, no gene assigned.
- Ketoprofen (2-(3-Benzoylphenyl)Propionic Acid) [cytosol] => Ketoprofen (2-(3-Benzoylphenyl)Propionic Acid) [extracellular space]. beta-glucuronidase reaction product export Ketoprofen (2-(3-Benzoylphenyl)Propionic Acid), no gene assigned.
- ATP [cytosol] + H2O [cytosol] + L-leucine [extracellular space] => ADP [cytosol] + H+ [cytosol] + L-leucine [cytosol] + phosphate [cytosol]. L-leucine transport via ABC system, encoded by 1154808.3.256_24.peg or 1154808.3.257_25.peg or 1154808.3.258_26.peg or 1154808.3.259_23.peg or 1154808.3.260_22.peg.
- H+ [extracellular space] + L-leucine [extracellular space] <=> H+ [cytosol] + L-leucine [cytosol]. L-leucine reversible transport via proton symport, encoded by SAG0052_RS121175 or SAG0052_RS120430.
- L-leucine [extracellular space] + Sodium [extracellular space] => L-leucine [cytosol] + Sodium [cytosol]. Transport of L-Leucine via Sodium Symport, encoded by 1154808.3.311_27.peg.
- Losartan-E3174/ losartan-M6 [cytosol] => Losartan-E3174/ losartan-M6 [extracellular space]. beta-glucuronidase reaction product export Losartan-E3174/ losartan-M6, no gene assigned.
- H+ [extracellular space] + Losartan-N1-glucuronide [extracellular space] => H+ [cytosol] + Losartan-N1-glucuronide [cytosol]. Glucuronate transport in via proton symport Losartan-N1-glucuronide, no gene assigned.
- H+ [extracellular space] + Losartan-M4 (glucuronide derivative) [extracellular space] => H+ [cytosol] + Losartan-M4 (glucuronide derivative) [cytosol]. Glucuronate transport in via proton symport Losartan-M4 (glucuronide derivative), no gene assigned.
- H+ [extracellular space] + Losartan-N2-glucuronide / Losartan-M7 [extracellular space] => H+ [cytosol] + Losartan-N2-glucuronide / Losartan-M7 [cytosol]. Glucuronate transport in via proton symport Losartan-N2-glucuronide / Losartan-M7, no gene assigned.
- Losartan [cytosol] => Losartan [extracellular space]. beta-glucuronidase reaction product export Losartan, no gene assigned.
- H+ [extracellular space] + L-lysine [extracellular space] <=> H+ [cytosol] + L-lysine [cytosol]. L-lysine reversible transport via proton symport, encoded by 1154808.3.867_25.peg.
- H+ [extracellular space] + L-lactate [extracellular space] <=> H+ [cytosol] + L-lactate [cytosol]. L-Lactate Reversible Transport via Proton Symport, no gene assigned.
- ATP [cytosol] + H2O [cytosol] + Maltohexaose [extracellular space] => ADP [cytosol] + H+ [cytosol] + Maltohexaose [cytosol] + phosphate [cytosol]. maltohexaose transport via ABC system, encoded by SAG0052_RS116425 or SAG0052_RS116420 or SAG0052_RS116430.
- ATP [cytosol] + H2O [cytosol] + maltotriose [extracellular space] => ADP [cytosol] + H+ [cytosol] + maltotriose [cytosol] + phosphate [cytosol]. Maltotriose transport via ABC system (EC 3.6.3), encoded by SAG0052_RS116420 and SAG0052_RS116430 and SAG0052_RS116425 and unknown gene.
- ATP [cytosol] + H2O [cytosol] + Maltose [extracellular space] => ADP [cytosol] + H+ [cytosol] + Maltose [cytosol] + phosphate [cytosol]. maltose transport via ABC system (EC 3.6.3.19), encoded by SAG0052_RS118260 or (SAG0052_RS116425 and SAG0052_RS116420 and SAG0052_RS116430).
- Maltose [extracellular space] + Phosphoenolpyruvate [cytosol] => Maltose 6-phosphate [cytosol] + Pyruvate [cytosol]. maltose transport via PEP:Pyr PTS, encoded by SAG0052_RS118420 and SAG0052_RS118420 and SAG0052_RS113340 and unknown gene.
- D-Mannose [extracellular space] + Phosphoenolpyruvate [cytosol] => D-Mannose 6-phosphate [cytosol] + Pyruvate [cytosol]. D-mannose transport via PEP:Pyr PTS, encoded by (SAG0052_RS119990 or SAG0052_RS118370) or (SAG0052_RS119980 and unknown gene and SAG0052_RS119980 and SAG0052_RS119985 and SAG0052_RS113340).
- H+ [extracellular space] + Midazolam-Glucuronide [extracellular space] => H+ [cytosol] + Midazolam-Glucuronide [cytosol]. Glucuronate transport in via proton symport Midazolam-glucuronide, no gene assigned.
- H+ [extracellular space] + Midazolam Glucuronide [extracellular space] => H+ [cytosol] + Midazolam Glucuronide [cytosol]. Glucuronate transport in via proton symport Midazolam Glucuronide, no gene assigned.
- Midazolam [cytosol] => Midazolam [extracellular space]. beta-glucuronidase reaction product export Midazolam, no gene assigned.
- ATP [cytosol] + H2O [cytosol] + L-methionyl-L-alanine [extracellular space] => ADP [cytosol] + H+ [cytosol] + L-methionyl-L-alanine [cytosol] + phosphate [cytosol]. L-methionyl-L-alanine transport via ABC system, encoded by SAG0052_RS117610 or (SAG0052_RS117620 or SAG0052_RS116115) or (SAG0052_RS117615 or SAG0052_RS116120) or (SAG0052_RS119175 or SAG0052_RS117630).
- ATP [cytosol] + H2O [cytosol] + D-Methionine [extracellular space] => ADP [cytosol] + H+ [cytosol] + D-Methionine [cytosol] + phosphate [cytosol]. D-methionine transport via ABC system, encoded by unknown gene and (SAG0052_RS119135 or SAG0052_RS113115 or SAG0052_RS120405) and (SAG0052_RS120420 or SAG0052_RS113110).
- ATP [cytosol] + H2O [cytosol] + L-Methionine Sulfoxide [extracellular space] => ADP [cytosol] + H+ [cytosol] + L-Methionine Sulfoxide [cytosol] + phosphate [cytosol]. L-methionine S-oxide transport via ABC system, encoded by unknown gene and (SAG0052_RS119135 or SAG0052_RS113115 or SAG0052_RS120405) and (SAG0052_RS113110 or SAG0052_RS120420).
- ATP [cytosol] + H2O [cytosol] + L-methionine-R-sulfoxide [extracellular space] => ADP [cytosol] + H+ [cytosol] + L-methionine-R-sulfoxide [cytosol] + phosphate [cytosol]. L-methionine R-oxide transport via ABC system, encoded by (SAG0052_RS113110 or SAG0052_RS120420) and unknown gene and (SAG0052_RS119135 or SAG0052_RS113115 or SAG0052_RS120405).
- ATP [cytosol] + H2O [cytosol] + L-methionine [extracellular space] => ADP [cytosol] + H+ [cytosol] + L-methionine [cytosol] + phosphate [cytosol]. L-methionine transport via ABC system, encoded by 1154808.3.1279_23.peg or 1154808.3.307_28.peg or 1154808.3.309_26.peg or 1154808.3.901_23.peg or 1154808.3.91_23.peg.
- H+ [extracellular space] + Misonidazole Glucuronide [extracellular space] => H+ [cytosol] + Misonidazole Glucuronide [cytosol]. Glucuronate transport in via proton symport Misonidazole Glucuronide, no gene assigned.
- Misonidazole [cytosol] => Misonidazole [extracellular space]. beta-glucuronidase reaction product export Misonidazole, no gene assigned.
- Menaquinone 7 [extracellular space] => Menaquinone 7 [cytosol]. Menaquinone secretion (menaquinone 7), no gene assigned.
- D-Mannitol [extracellular space] + Phosphoenolpyruvate [cytosol] => D-Mannitol 1-phosphate [cytosol] + Pyruvate [cytosol]. mannitol transport via PEP:Pyr PTS, encoded by unknown genes and SAG0052_RS113340.
- ATP [cytosol] + H2O [cytosol] + Mn2+ [extracellular space] => ADP [cytosol] + H+ [cytosol] + Mn2+ [cytosol] + phosphate [cytosol]. manganese transport via ABC system (EC 3.6.3.35), encoded by SAG0052_RS121085 and SAG0052_RS121090 and SAG0052_RS121080 and unknown gene.
- H+ [extracellular space] + Mn2+ [extracellular space] => H+ [cytosol] + Mn2+ [cytosol]. manganese transport in via proton symport, encoded by SAG0052_RS115885 or SAG0052_RS112965.
- H+ [extracellular space] + Morphine 3-Glucuronide [extracellular space] => H+ [cytosol] + Morphine 3-Glucuronide [cytosol]. Glucuronate transport in via proton symport Morphine 3-Glucuronide, no gene assigned.
- H+ [extracellular space] + Morphine 6-Glucuronide [extracellular space] => H+ [cytosol] + Morphine 6-Glucuronide [cytosol]. Glucuronate transport in via proton symport Morphine 6-Glucuronide, no gene assigned.
- Morphine [cytosol] => Morphine [extracellular space]. beta-glucuronidase reaction product export Morphine, no gene assigned.
- H+ [extracellular space] + Metronidazole Beta-D-Glucuronide [extracellular space] => H+ [cytosol] + Metronidazole Beta-D-Glucuronide [cytosol]. Glucuronate transport in via proton symport Metronidazole Beta-D-Glucuronide, no gene assigned.
- Metronidazole [cytosol] => Metronidazole [extracellular space]. beta-glucuronidase reaction product export Metronidazole, no gene assigned.
- ATP [cytosol] + H2O [cytosol] + Nicotinate [extracellular space] => ADP [cytosol] + H+ [cytosol] + Nicotinate [cytosol] + phosphate [cytosol]. Nicotinic acid transport in via ABC transporter, encoded by 1154808.3.279.peg.
- H+ [extracellular space] + Sodium [cytosol] <=> H+ [cytosol] + Sodium [extracellular space]. Sodium Proton Antiporter (H:Na Is 1:1), encoded by (SAG0052_RS113890 or SAG0052_RS118080) or (unknown gene and (SAG0052_RS113890 or SAG0052_RS118080)).